bin_145 (David-Lee86/min-com-choc): palmitate biosynthesis II (type II fatty acid synthase)
Organism: an organism or community that the file does not name
31 reactions and 8 genes.

reaction | equation | compartment | EC | gene rule | PMID
acetoacetyl-[acyl-carrier protein] reductase | an acetoacetyl-[acp] + NADPH + H+ => a (3R)-3-hydroxybutanoyl-[acp] + NADP+ | cytosol | - | bin_145_contig18_40727_41461_- | -
(3R)-3-hydroxybutanoyl-[acyl-carrier-protein] hydratase | a (3R)-3-hydroxybutanoyl-[acp] => H2O + a (2E)-but-2-enoyl-[acp] | cytosol | - | bin_145_contig4_14050_14505_+ | -
crotonyl-[acp] reductase | a (2E)-but-2-enoyl-[acp] + NADH + H+ => a butanoyl-[acp] + NAD+ | cytosol | - | bin_145_contig21_25954_26742_+ | -
3-oxo-hexanoyl-[acyl-carrier protein] synthase | a butanoyl-[acp] + a malonyl-[acp] + H+ => a 3-oxohexanoyl-[acp] + CO2 + a soluble [acyl-carrier protein] | cytosol | - | (bin_145_contig18_42422_43375_-) or (bin_145_contig18_39013_40254_-) or (bin_145_contig11_18768_19988_+) | -
3-hydroxyhexanoyl-[acyl-carrier protein] reductase | a 3-oxohexanoyl-[acp] + NADPH + H+ => a (3R)-3-hydroxyhexanoyl-[acp] + NADP+ | cytosol | - | bin_145_contig18_40727_41461_- | -
(3R)-3-Hydroxybutanoyl-[acyl-carrier-protein] hydro-lyase | a (3R)-3-hydroxyhexanoyl-[acp] => a (2E)-hex-2-enoyl-[acp] + H2O | cytosol | - | bin_145_contig4_14050_14505_+ | -
trans hex-2-enoyl-[acp]-reductase | a (2E)-hex-2-enoyl-[acp] + NADH + H+ => a hexanoyl-[acp] + NAD+ | cytosol | - | bin_145_contig21_25954_26742_+ | -
3-oxo-octanoyl-[acyl-carrier protein] synthase | a hexanoyl-[acp] + a malonyl-[acp] + H+ => a 3-oxooctanoyl-[acp] + CO2 + a soluble [acyl-carrier protein] | cytosol | - | (bin_145_contig18_42422_43375_-) or (bin_145_contig18_39013_40254_-) or (bin_145_contig11_18768_19988_+) | -
3-oxo-octanoyl-[acyl-carrier protein] reductase | a 3-oxooctanoyl-[acp] + NADPH + H+ => a (3R)-3-hydroxyoctanoyl-[acp] + NADP+ | cytosol | - | bin_145_contig18_40727_41461_- | -
(3R)-3-hydroxyoctanoyl-[acyl-carrier protein] hydro-lyase (oct-2-enoyl-[acyl-carrier protein]-forming) | a (3R)-3-hydroxyoctanoyl-[acp] => a (2E)-oct-2-enoyl-[acp] + H2O | cytosol | - | bin_145_contig4_14050_14505_+ | -
trans oct-2-enoyl-[acp] reductase | a (2E)-oct-2-enoyl-[acp] + NADH + H+ => an octanoyl-[acp] + NAD+ | cytosol | - | bin_145_contig21_25954_26742_+ | -
3-oxo-decanoyl-[acyl-carrier protein] synthase | an octanoyl-[acp] + a malonyl-[acp] + H+ => a 3-oxodecanoyl-[acp] + CO2 + a soluble [acyl-carrier protein] | cytosol | - | (bin_145_contig18_42422_43375_-) or (bin_145_contig18_39013_40254_-) or (bin_145_contig11_18768_19988_+) | -
3-oxo-decanoyl-[acyl-carrier protein] reductase | a 3-oxodecanoyl-[acp] + NADPH + H+ => a (3R)-3-hydroxydecanoyl-[acp] + NADP+ | cytosol | - | bin_145_contig18_40727_41461_- | -
(3R)-3-hydroxydecanoyl-[acyl-carrier protein] hydro-lyase | a (3R)-3-hydroxydecanoyl-[acp] => a (2E)-dec-2-enoyl-[acp] + H2O | cytosol | - | bin_145_contig4_14050_14505_+ | -
trans-Δ2-decenoyl-[acp]-reductase | a (2E)-dec-2-enoyl-[acp] + NADH + H+ => a decanoyl-[acp] + NAD+ | cytosol | - | bin_145_contig21_25954_26742_+ | -
3-oxo-dodecanoyl-[acyl-carrier protein] synthase | a decanoyl-[acp] + a malonyl-[acp] + H+ => a 3-oxododecanoyl-[acp] + CO2 + a soluble [acyl-carrier protein] | cytosol | - | (bin_145_contig18_42422_43375_-) or (bin_145_contig18_39013_40254_-) or (bin_145_contig11_18768_19988_+) | -
3-oxo-dodecanoyl-[acyl-carrier protein] reductase | a 3-oxododecanoyl-[acp] + NADPH + H+ => a (3R)-3-hydroxydodecanoyl-[acp] + NADP+ | cytosol | - | bin_145_contig18_40727_41461_- | -
(3R)-3-Hydroxybutanoyl-[acyl-carrier-protein] hydro-lyase | a (3R)-3-hydroxydodecanoyl-[acp] => a (2E)-dodec-2-enoyl-[acp] + H2O | cytosol | - | bin_145_contig4_14050_14505_+ | -
trans dodec-2-enoyl-[acp] reductase | a (2E)-dodec-2-enoyl-[acp] + NADH + H+ => a dodecanoyl-[acp] + NAD+ | cytosol | - | bin_145_contig21_25954_26742_+ | -
dodecanoyl-[acyl-carrier-protein]:malonyl-[acyl-carrier-protein] | a dodecanoyl-[acp] + a malonyl-[acp] + H+ => a 3-oxotetradecanoyl-[acp] + CO2 + a soluble [acyl-carrier protein] | cytosol | - | (bin_145_contig18_42422_43375_-) or (bin_145_contig18_39013_40254_-) or (bin_145_contig11_18768_19988_+) | -
3-oxo-meristoyl-[acyl-carrier protein] reductase | a 3-oxotetradecanoyl-[acp] + NADPH + H+ => a (3R)-3-hydroxytetradecanoyl-[acp] + NADP+ | cytosol | - | bin_145_contig18_40727_41461_- | -
(3R)-3-Hydroxypalmitoyl-[acyl-carrier-protein] hydro-lyase | a (3R)-3-hydroxytetradecanoyl-[acp] => a (2E)-tetradec-2-enoyl-[acp] + H2O | cytosol | - | bin_145_contig4_14050_14505_+ | -
trans tetradec-2-enoyl-[acp] reductase | a (2E)-tetradec-2-enoyl-[acp] + NADH + H+ => a myristoyl-[acp] + NAD+ | cytosol | - | bin_145_contig21_25954_26742_+ | -
3-oxo-palmitoyl-[acyl-carrier protein] synthase | a myristoyl-[acp] + a malonyl-[acp] + H+ => a 3-oxohexadecanoyl-[acp] + CO2 + a soluble [acyl-carrier protein] | cytosol | - | (bin_145_contig18_42422_43375_-) or (bin_145_contig18_39013_40254_-) or (bin_145_contig11_18768_19988_+) | -
3-oxo-palmitoyl-[acyl-carrier protein] reductase | a 3-oxohexadecanoyl-[acp] + NADPH + H+ => a (3R)-3-hydroxyhexadecanoyl-[acp] + NADP+ | cytosol | - | bin_145_contig18_40727_41461_- | -
(3R)-3-hydroxypalmitoyl-[acyl-carrier protein] hydro-lyase (hexadec-2-enoyl-[acyl-carrier protein]-forming) | a (3R)-3-hydroxyhexadecanoyl-[acp] => H2O + a (2E)-hexadec-2-enoyl-[acp] | cytosol | - | bin_145_contig4_14050_14505_+ | -
trans hexadecenoyl-[acp] reductase | a (2E)-hexadec-2-enoyl-[acp] + NADH + H+ => a palmitoyl-[acp] + NAD+ | cytosol | - | bin_145_contig21_25954_26742_+ | -
fatty-acyl-ACP hydrolase | a palmitoyl-[acp] + H2O => palmitate + a soluble [acyl-carrier protein] + H+ | cytosol | - | - | -
Palmitate:CoA ligase (AMP-forming) | palmitate + coenzyme A + ATP => palmitoyl-CoA + diphosphate + AMP | cytosol | - | (bin_145_contig12_49890_50288_+) or (bin_145_contig12_50221_50754_+) | -
Dodecanoyl-[acyl-carrier-protein] hydrolase | a dodecanoyl-[acp] + H2O => a soluble [acyl-carrier protein] + laurate + H+ | cytosol | - | - | -
fatty-acid--CoA ligase (dodecanoate), peroxisomal | laurate + coenzyme A + ATP => lauroyl-CoA + diphosphate + AMP | cytosol | - | (bin_145_contig12_49890_50288_+) or (bin_145_contig12_50221_50754_+) | -